Pathway: Nucleotide excision repair - Cupriavidus sp. EM10
KEGG pathway cupe03420
Organism: Cupriavidus sp. EM10 (Prokaryotes > Bacteria > Betaproteobacteria > Cupriavidus)
Genes are placed on KEGG's reference pathway by orthology. The organism may not use every step.
Only part of this genome's gene assignments is listed here.
Class: Genetic Information Processing > Replication and repair

Nucleotide excision repair (NER) is a mechanism to recognize and repair bulky DNA damage caused by compounds, environmental carcinogens, and exposure to UV-light. In humans hereditary defects in the NER pathway are linked to at least three diseases: xeroderma pigmentosum (XP), Cockayne syndrome (CS), and trichothiodystrophy (TTD). The repair of damaged DNA involves at least 30 polypeptides within two different sub-pathways of NER known as transcription-coupled repair (TCR-NER) and global genome repair (GGR-NER). TCR refers to the expedited repair of lesions located in the actively transcribed strand of genes by RNA polymerase II (RNAP II). In GGR-NER the first step of damage recognition involves XPC-hHR23B complex together with XPE complex (in prokaryotes, uvrAB complex). The following steps of GGR-NER and TCR-NER are similar.

Genes:
ligA (KLP38_09030): DNA ligase (NAD+) [K01972; EC 6.5.1.2]
polA (KLP38_12100): DNA polymerase I [K02335; EC 2.7.7.7]
uvrC (KLP38_11195): excinuclease ABC subunit C [K03703]
KLP38_26560: ATP-dependent DNA helicase [K10844; EC 5.6.2.3]
